# O-Antigen nucleotide sugar biosynthesis - Lacticaseibacillus paracasei N1115
KEGG pathway lpq00541
Organism: Lacticaseibacillus paracasei N1115 (Prokaryotes > Bacteria > Bacilli > Lacticaseibacillus)
Projected from a reference pathway through KEGG orthologs, so not all of it need apply to this organism.
Class: Metabolism > Glycan biosynthesis and metabolism

Reactions:
* dTDP-glucose => dTDP-4-oxo-6-deoxy-D-glucose. dTDP-glucose <=> dTDP-4-oxo-6-deoxy-D-glucose + H2O (R06513, EC 4.2.1.46). Catalysed by dTDP-glucose 4,6-dehydratase: AF91_03465.
* UDP-N-acetyl-alpha-D-glucosamine <=> UDP-N-acetyl-D-mannosamine (R00420, EC 5.1.3.14). Catalysed by UDP-N-acetylglucosamine 2-epimerase (non-hydrolysing): AF91_03725.
* D-Glucose 1-phosphate <=> UDP-glucose. UTP + D-Glucose 1-phosphate <=> Diphosphate + UDP-glucose (R00289, EC 2.7.7.9). Catalysed by UTP--glucose-1-phosphate uridylyltransferase: AF91_08425.
* N-Acetyl-alpha-D-glucosamine 1-phosphate => UDP-N-acetyl-alpha-D-glucosamine. UTP + N-Acetyl-alpha-D-glucosamine 1-phosphate <=> Diphosphate + UDP-N-acetyl-alpha-D-glucosamine (R00416, EC 2.7.7.23). Catalysed by bifunctional UDP-N-acetylglucosamine pyrophosphorylase / glucosamine-1-phosphate N-acetyltransferase: glmU (AF91_12825).

Other genes on the map:
* AF91_02360: UDP-glucose 4-epimerase [K01784; EC 5.1.3.2]
* AF91_03700: epimerase [K01784; EC 5.1.3.2]
* AF91_08380: UDP-galactopuranose mutase [K01854; EC 5.4.99.9]
* AF91_00765: mannose-6-phosphate isomerase [K01809; EC 5.3.1.8]
